One subsystem of AGORA2 Pseudomonas fragi A22, a genome-scale metabolic model of Pseudomonas fragi A22, version 2.01: 11 reactions and 10 genes.
Reactions are grouped by the subsystem they have in other AGORA2 strains.

- 3-methyl-2-oxobutanoate + H2O + 5,10-Methylenetetrahydrofolate → 2-Dehydropantoate + 5,6,7,8-Tetrahydrofolate in the cytoplasm. 3-methyl-2-oxobutanoate hydroxymethyltransferase (EC 2.1.2.11), encoded by O5G_RS0118575. MetaNetX MNXR3626.
- 2-Dehydropantoate + H+ + NADPH ⇌ NADP+ + (R)-Pantoate in the cytoplasm. 2 dehydropantoate 2 reductase (EC 1.1.1.169), encoded by O5G_RS0118685 or O5G_RS0105110. MetaNetX MNXR1788.
- beta-alanine + ATP + (R)-Pantoate → AMP + H+ + (R)-Pantothenate + Diphosphate in the cytoplasm. pantothenate synthase (EC 6.3.2.1), encoded by O5G_RS0118570. MetaNetX MNXR4088.
- ATP + (R)-Pantothenate → D-4-Phosphopantothenate + ADP + H+ in the cytoplasm. Pantothenate Kinase (EC 2.7.1.33), encoded by O5G_RS0100010. Rhea 16376; KEGG R03018; MetaNetX MNXR103050.
- D-4-Phosphopantothenate + ATP + L-cysteine → N-((R)-4-Phosphopantothenoyl)-L-cysteine + AMP + H+ + Diphosphate in the cytoplasm. Phosphopantothenate-Cysteine Ligase (EC 6.3.2.-, 6.3.2.5), encoded by O5G_RS0115905. Rhea 25159; KEGG R04230; MetaNetX MNXR103120.
- N-((R)-4-Phosphopantothenoyl)-L-cysteine + H+ → CO2 + Pantetheine 4-phosphate in the cytoplasm. Phosphopantothenoylcysteine Decarboxylase (EC 4.1.1.36), encoded by O5G_RS0115905 and O5G_RS0115905. Rhea 16796; KEGG R03269; MetaNetX MNXR103098.
- ATP + H+ + Pantetheine 4-phosphate → Dephospho-CoA + Diphosphate in the cytoplasm. Phosphopantetheine Adenylyltransferase (Ec 2.7.7.3), encoded by O5G_RS0115275. MetaNetX MNXR4514.
- ATP + Dephospho-CoA → ADP + CoA + H+ in the cytoplasm. Dephospho Coenzyme A Kinase (EC 2.7.1.24), encoded by O5G_RS0101335. Rhea 18248; KEGG R00130; MetaNetX MNXR97762.
- D-4-Phosphopantothenate + CTP + L-cysteine → N-((R)-4-Phosphopantothenoyl)-L-cysteine + CMP + H+ + Diphosphate in the cytoplasm. (R)-4-Phosphopantothenate:L-Cysteine Ligase Ec:6.3.2.5, encoded by O5G_RS0115905. MetaNetX MNXR4400.
- apoprotein + CoA → acyl carrier protein + H+ + adenosine 3,5-bismonophosphate(4-) in the cytoplasm. acyl-carrier protein synthase (EC 2.7.8.7), encoded by O5G_RS0103615. MetaNetX MNXR81542.
- acyl carrier protein + H2O → apoprotein + H+ + Pantetheine 4-phosphate in the cytoplasm. [acyl-carrier-protein] phosphodiesterase (EC 3.1.4.14), encoded by O5G_RS0106205. MetaNetX MNXR81549.

Genes: O5G_RS0103615, O5G_RS0106205, O5G_RS0101335, O5G_RS0118685, O5G_RS0105110, O5G_RS0118575, O5G_RS0118570, O5G_RS0100010, O5G_RS0115905, O5G_RS0115275

Subsystem: CoA synthesis